One subsystem of SRR9205864.asm1 (Gibbons-Lab/2021_microbiome_course_data), a genome-scale metabolic model of an organism or community that the file does not name: 5 reactions and 6 genes.
The model file names no subsystems; reactions are grouped by the subsystem or pathway that their identifiers have in BiGG, VMH, KEGG or MetaCyc, so a group may be only a fragment of its pathway.

- Folate + H+ + NADH -> 7,8-Dihydrofolate + NAD+ in the cytosol. Dihydrofolate:NAD+ oxidoreductase (EC 1.5.1.3), encoded by k141_1900_2 or k141_2617_59. KEGG R02235; MetaNetX MNXR97399.
- Dihydroneopterin -> 2 Amino 4 hydroxy 6 hydroxymethyl 7 8 dihydropteridine + Glycolaldehyde in the cytosol. Dihydroneopterin aldolase, encoded by k141_3551_1 or k141_3691_126. MetaNetX MNXR138235.
- 2 Amino 4 hydroxy 6 hydroxymethyl 7 8 dihydropteridine + 4-Aminobenzoate -> Dihydropteroate + H2O in the cytosol. Dihydropteroate synthase, encoded by k141_1607_2 or k141_882_41. MetaNetX MNXR142732.
- Folate + 2 H+ + 2 NADH -> 2 NAD+ + 5,6,7,8-Tetrahydrofolate in the cytosol. 5,6,7,8-Tetrahydrofolate:NAD+ oxidoreductase (EC 1.5.1.3), encoded by k141_1900_2 or k141_2617_59. KEGG R00937; MetaNetX MNXR104809.
- Folate + 2 H+ + 2 NADPH -> 2 NADP+ + 5,6,7,8-Tetrahydrofolate in the cytosol. 5,6,7,8-Tetrahydrofolate:NADP+ oxidoreductase (EC 1.5.1.3), encoded by k141_1900_2 or k141_2617_59. KEGG R00940; MetaNetX MNXR104810.

Subsystem: Folate biosynthesis